Cardiolipin Biosynthesis CL(18:0/18:2(9Z,12Z)/22:5(4Z,7Z,10Z,13Z,16Z)/14:0) (SMP0650670)

Organism: Rattus norvegicus
Category: Metabolite Pathway / Metabolic
Propagated by homology from SMP0212762

Description
Cardiolipin (CL) is an important component of the inner mitochondrial membrane where it constitutes about 20% of the total lipid composition. It is essential for the optimal function of numerous enzymes that are involved in mitochondrial energy metabolism (Wikipedia). Cardiolipin biosynthesis occurs mainly in the mitochondria, but there also exists an alternative synthesis route for CDP-diacylglycerol that takes place in the endoplasmic reticulum. This second route may supplement this pathway. All membrane-localized enzymes are coloured dark green in the image. First, dihydroxyacetone phosphate (or glycerone phosphate) from glycolysis is used by the cytosolic enzyme glycerol-3-phosphate dehydrogenase [NAD(+)] to synthesize sn-glycerol 3-phosphate. Second, the mitochondrial outer membrane enzyme glycerol-3-phosphate acyltransferase esterifies an acyl-group to the sn-1 position of sn-glycerol 3-phosphate to form 1-acyl-sn-glycerol 3-phosphate (lysophosphatidic acid or LPA). Third, the enzyme 1-acyl-sn-glycerol-3-phosphate acyltransferase converts LPA into phosphatidic acid (PA or 1,2-diacyl-sn-glycerol 3-phosphate) by esterifying an acyl-group to the sn-2 position of the glycerol backbone. PA is then transferred to the inner mitochondrial membrane to continue cardiolipin synthesis. Fourth, magnesium-dependent phosphatidate cytidylyltransferase catalyzes the conversion of PA into CDP-diacylglycerol. Fifth, CDP-diacylglycerol--glycerol-3-phosphate 3-phosphatidyltransferase synthesizes phosphatidylglycerophosphate (PGP). Sixth, phosphatidylglycerophosphatase and protein-tyrosine phosphatase dephosphorylates PGP to form phosphatidylglycerol (PG). Last, cardiolipin synthase catalyzes the synthesis of cardiolipin by transferring a phosphatidyl group from a second CDP-diacylglycerol to PG. It requires a divalent metal cation cofactor.

References
PMID 15057822, PMID 22673903, PMID 15489334, PMID 15632090